Alanine and Aspartate Metabolism in Saccharomyces cerevisiae S288C
Subsystem of Results_151006_Aerobic_0.25_iMM904_NADcorrected_1127_FTHFLm_g_m_n_c (tlawrence3/Tasmanian-Devil), a genome-scale metabolic model of Saccharomyces cerevisiae S288C. It holds 7 reactions and 9 genes.
The model file names no subsystems; reactions are grouped by the subsystem or pathway that their identifiers have in BiGG, VMH, KEGG or MetaCyc, so a group may be only a fragment of its pathway.

1. L-alanine transaminase (R_ALATA_L), EC 2.6.1.2
   2_Oxoglutarate + L_Alanine <-> L_Glutamate + Pyruvate  (cytosol)
   Genes: ALT2 [YDR111C]

2. Aspartate transaminase (R_ASPTA), EC 2.6.1.1
   2_Oxoglutarate + L_Aspartate <-> L_Glutamate + Oxaloacetate  (cytosol)
   Genes: AAT2 [YLR027C]

3. R_ASADi
   4 Phospho L aspartate -> L Aspartate 4 semialdehyde  (cytosol)
   Genes: HOM2 [YDR158W]

4. Aspartate transaminase (R_ASPTAm), EC 2.6.1.1
   2_Oxoglutarate + L_Aspartate <-> L_Glutamate + Oxaloacetate  (mitochondrion)
   Genes: AAT1 [YKL106W]

5. R_ARGSSr
   L_Aspartate + L_Citrulline <-> N omega L Arginino succinate  (cytosol)
   Genes: ARG1 [YOL058W]

6. L-asparaginase (R_ASNN), EC 3.5.1.1, 3.5.1.38, 3.5.5.4
   L_Asparagine -> L_Aspartate  (cytosol)
   Genes: ASP1 [YDR321W]

7. Asparagine synthase (glutamine-hydrolysing) (R_ASNS1), EC 6.3.5.4
   L_Aspartate + L_Glutamine -> L_Asparagine + L_Glutamate  (cytosol)
   Genes: YML096W or ASN2 [YGR124W] or ASN1 [YPR145W]

Genes: ALT2, ARG1, HOM2, ASP1, YML096W, ASN2, ASN1, AAT2, AAT1